One subsystem of al2.chip20-batch13.240401_constrained (YahyaFarooqi/AntiGEM), a genome-scale metabolic model of Bacillus subtilis subsp. subtilis str. 168: 7 reactions and 9 genes.
The model file names no subsystems; reactions are grouped by the subsystem or pathway that their identifiers have in BiGG, VMH, KEGG or MetaCyc, so a group may be only a fragment of its pathway.

1. B-ketoacyl synthetase (Iso-C14:0), EC 2.3.1.41
   14 H+ + Isobutyryl-CoA + 5 Malonyl CoA + 10 NADPH -> 5 CO2 + 6 CoA + Fatty acid (Iso-C14:0) + 4 H2O + 10 NADP+  (cytosol)
   Genes: (fabD and fabF and fabG and fabHA and fabI and ycsD) or (fabD and fabF and fabG and fabHB and fabL and fabZ)

2. B-ketoacyl synthetase (octadecanoate), EC 2.3.1.41
   Acetyl-CoA + 23 H+ + 8 Malonyl CoA + 16 NADPH -> 8 CO2 + 9 CoA + 7 H2O + 16 NADP+ + Octadecanoate (n-C18:0)  (cytosol)
   Genes: (fabD and fabF and fabG and fabHA and fabI and ycsD) or (fabD and fabF and fabG and fabHB and fabL and fabZ)

3. B-ketoacyl synthetase (Iso-C15:0), EC 2.3.1.41
   14 H+ + Isovaleryl-CoA + 5 Malonyl CoA + 10 NADPH -> 5 CO2 + 6 CoA + Fatty acid (Iso-C15:0) + 4 H2O + 10 NADP+  (cytosol)
   Genes: (fabD and fabF and fabG and fabHB and fabL and fabZ) or (fabD and fabF and fabG and fabHA and fabI and ycsD)

4. B-ketoacyl synthetase (Anteiso-C15:0), EC 2.3.1.41
   2-Methylbutanoyl-CoA + 14 H+ + 5 Malonyl CoA + 10 NADPH -> 5 CO2 + 6 CoA + Fatty acid (Anteiso-C15:0) + 4 H2O + 10 NADP+  (cytosol)
   Genes: (fabD and fabF and fabG and fabHA and fabI and ycsD) or (fabD and fabF and fabG and fabHB and fabL and fabZ)

5. B-ketoacyl synthetase (Iso-C16:0), EC 2.3.1.41
   17 H+ + Isobutyryl-CoA + 6 Malonyl CoA + 12 NADPH -> 6 CO2 + 7 CoA + Fatty acid (iso-C16:0) + 5 H2O + 12 NADP+  (cytosol)
   Genes: (fabD and fabF and fabG and fabHA and fabI and ycsD) or (fabD and fabF and fabG and fabHB and fabL and fabZ)

6. B-ketoacyl synthetase (Iso-C17:0), EC 2.3.1.41
   17 H+ + Isovaleryl-CoA + 6 Malonyl CoA + 12 NADPH -> 6 CO2 + 7 CoA + Fatty acid (Iso-C17:0) + 5 H2O + 12 NADP+  (cytosol)
   Genes: (fabD and fabF and fabG and fabHA and fabI and ycsD) or (fabD and fabF and fabG and fabHB and fabL and fabZ)

7. B-ketoacyl synthetase (Anteiso-C17:0), EC 2.3.1.41
   2-Methylbutanoyl-CoA + 17 H+ + 6 Malonyl CoA + 12 NADPH -> 6 CO2 + 7 CoA + Fatty acid (Anteiso-C17:0) + 5 H2O + 12 NADP+  (cytosol)
   Genes: (fabD and fabF and fabG and fabI and ycsD) or (fabD and fabF and fabG and fabHB and fabL and fabZ)

Subsystem: Fatty acid synthesis